5-aminoimidazole ribonucleotide biosynthesis II in an organism or community that the file does not name
Subsystem of GCA_000297775.1 (dienerlab/2026_strain_course), a genome-scale metabolic model of an organism or community that the file does not name. It holds 3 reactions and 3 genes.

- H2O + L-Glutamine + PRPP -> PPi + H+ + L-Glutamate + 5-Phosphoribosylamine in the cytosol. 5-phosphoribosylamine:diphosphate phospho-alpha-D-ribosyltransferase (glutamate-amidating) (EC 2.4.2.14), encoded by JH815513_1_111.
- ATP + Glycine + 5-Phosphoribosylamine -> Phosphate + H+ + ADP + GAR in the cytosol. 5-Phospho-D-ribosylamine:glycine ligase (ADP-forming) (EC 6.3.4.13), encoded by JH815514_1_13.
- ATP + 5'-Phosphoribosylformylglycinamidine -> Phosphate + H+ + ADP + AIR in the cytosol. 2-(Formamido)-N1-(5-phosphoribosyl)acetamidine cyclo-ligase (ADP-forming) (EC 6.3.3.1), encoded by JH815518_1_105.

Genes: JH815513_1_111, JH815514_1_13, JH815518_1_105